# Cardiolipin Biosynthesis CL(i-13:0/21:0/i-22:0/25:0) (SMP0253112)

Organism: Homo sapiens
Category: Metabolite Pathway / Metabolic

## Description
Cardiolipin (CL) is an important component of the inner mitochondrial membrane where it constitutes about 20% of the total lipid composition. It is essential for the optimal function of numerous enzymes that are involved in mitochondrial energy metabolism (Wikipedia). Cardiolipin biosynthesis occurs mainly in the mitochondria, but there also exists an alternative synthesis route for CDP-diacylglycerol that takes place in the endoplasmic reticulum. This second route may supplement this pathway. All membrane-localized enzymes are coloured dark green in the image. First, dihydroxyacetone phosphate (or glycerone phosphate) from glycolysis is used by the cytosolic enzyme glycerol-3-phosphate dehydrogenase [NAD(+)] to synthesize sn-glycerol 3-phosphate. Second, the mitochondrial outer membrane enzyme glycerol-3-phosphate acyltransferase esterifies an acyl-group to the sn-1 position of sn-glycerol 3-phosphate to form 1-acyl-sn-glycerol 3-phosphate (lysophosphatidic acid or LPA). Third, the enzyme 1-acyl-sn-glycerol-3-phosphate acyltransferase converts LPA into phosphatidic acid (PA or 1,2-diacyl-sn-glycerol 3-phosphate) by esterifying an acyl-group to the sn-2 position of the glycerol backbone. PA is then transferred to the inner mitochondrial membrane to continue cardiolipin synthesis. Fourth, magnesium-dependent phosphatidate cytidylyltransferase catalyzes the conversion of PA into CDP-diacylglycerol. Fifth, CDP-diacylglycerol--glycerol-3-phosphate 3-phosphatidyltransferase synthesizes phosphatidylglycerophosphate (PGP). Sixth, phosphatidylglycerophosphatase and protein-tyrosine phosphatase dephosphorylates PGP to form phosphatidylglycerol (PG). Last, cardiolipin synthase catalyzes the synthesis of cardiolipin by transferring a phosphatidyl group from a second CDP-diacylglycerol to PG. It requires a divalent metal cation cofactor.

## Reactions among these elements
1. Dihydroxyacetone phosphate + NADH => Glycerol 3-phosphate + NAD; enzyme: Glycerol-3-phosphate dehydrogenase [NAD(+)], cytoplasmic (GPD1)
2. Isotridecanoyl-CoA + Glycerol 3-phosphate => Coenzyme A + LysoPA(i-13:0/0:0); enzyme: Glycerol-3-phosphate acyltransferase (GPAM)

## Proteins
Glycerol-3-phosphate dehydrogenase [NAD(+)], cytoplasmic (GPD1, P21695); 1-Acyl-sn-glycerol-3-phosphate acyltransferase epsilon (AGPAT5, Q9NUQ2); Phosphatidate cytidylyltransferase 2 (CDS2, O95674); CDP-diacylglycerol--glycerol-3-phosphate 3-phosphatidyltransferase, mitochondrial (PGS1, Q32NB8); Phosphatidylglycerophosphatase and protein-tyrosine phosphatase 1 (PTPMT1, Q8WUK0); Cardiolipin synthase (CRLS1, Q9UJA2); Glycerol-3-phosphate acyltransferase

## Genes in the diagram
GPAM

## Metabolites
Coenzyme A; Cytidine monophosphate; Cytidine triphosphate; Dihydroxyacetone phosphate; Glycerol 3-phosphate; Heneicosanoyl-CoA; Hydrogen Ion; Isotridecanoyl-CoA; LysoPA(i-13:0/0:0); NAD; NADH; PG(16:0/16:0); Phosphate; Pyrophosphate; Water

## References
PMID 16678169, PMID 21173190, PMID 22409430, PMID 18238778, PMID 16460752, PMID 24549054, PMID 7772607, PMID 14702039, PMID 17974005